P1_G12 (Mvgnu/glyclact): Lysine metabolism
Organism: an organism or community that the file does not name
12 reactions and 7 genes.
The model file names no subsystems; reactions are grouped by the subsystem or pathway that their identifiers have in BiGG, VMH, KEGG or MetaCyc, so a group may be only a fragment of its pathway.

1. L-aminoadipate-semialdehyde dehydrogenase (NADH), EC 1.2.1.31
   L 2 Aminoadipate 6 semialdehyde + H2O + Nicotinamide adenine dinucleotide -> L 2 Aminoadipate + 2 H+ + Nicotinamide adenine dinucleotide - reduced  (cytosol)
   Rhea 12308, 12309; KEGG R03102; MetaNetX MNXR95158

2. 2 aminoadipate transaminase, EC 2.6.1.39
   2 Oxoadipate + L-Glutamate <-> L 2 Aminoadipate + 2-Oxoglutarate  (cytosol)
   Genes: KJGGLKMO_03877
   Rhea 12601, 12602; KEGG R01939; MetaNetX MNXR95160

3. 5-aminopentanoate:2-oxoglutarate aminotransferase, EC 2.6.1.48
   5-Aminopentanoate + 2-Oxoglutarate <-> L-Glutamate + 5-Oxopentanoate  (cytosol)
   Genes: KJGGLKMO_04435
   Rhea 10212, 10213; KEGG R02274; MetaNetX MNXR95904

4. Glutarate-semialdehyde:NAD+ oxidoreductase, EC 1.2.1.20
   H2O + Nicotinamide adenine dinucleotide + 5-Oxopentanoate <-> Glutarate + 2 H+ + Nicotinamide adenine dinucleotide - reduced  (cytosol)
   Genes: KJGGLKMO_04434
   Rhea 12064, 12065; KEGG R02401; MetaNetX MNXR102248

5. Glutaryl-CoA synthetase, EC 6.2.1.6
   ATP + Coenzyme A + Glutarate -> ADP + Glutaryl-CoA mitochondria + Phosphate  (cytosol)
   Genes: KJGGLKMO_03032
   Rhea 14169, 14170; KEGG R02402; MetaNetX MNXR100212

6. Glutaryl CoAdihydrolipoamide S succinyltransferase, EC 2.3.1.61
   S-Glutaryldihydrolipoamide + Coenzyme A <-> Dihydrolipoamide + Glutaryl-CoA mitochondria  (cytosol)
   MetaNetX MNXR100213

7. Glutaryl-CoA dehydrogenase (citosol), EC 1.3.8.6, 1.3.99.7
   Flavin adenine dinucleotide oxidized + Glutaryl-CoA mitochondria + H+ -> Crotonoyl-CoA + CO2 + Flavin adenine dinucleotide reduced  (cytosol)
   Rhea 13389, 13390; KEGG R02487; MetaNetX MNXR100293

8. Glutarate hydroxylase
   2-Oxoglutarate + Glutarate + O2 -> (S)-2-Hydroxyglutarate + CO2 + Succinate  (cytosol)
   Genes: KJGGLKMO_04432

9. Cadaverine aminotranferase
   1,5-Diaminopentane + 2-Oxoglutarate -> L-Glutamate + H2O + H+ + Piperideine  (cytosol)
   MetaNetX MNXR97139

10. Piperideine dehydrogenase, EC 1.5.1
   2 H2O + Nicotinamide adenine dinucleotide + Piperideine -> 5-Aminopentanoate + H+ + Nicotinamide adenine dinucleotide - reduced  (cytosol)
   Genes: KJGGLKMO_04051
   MetaNetX MNXR103138

11. Lysine racemase, EC 5.1.1.5, 5.1.1.9
   L-Lysine <-> D-Lysine  (cytosol)
   Genes: KJGGLKMO_00659
   Rhea 22864, 22865; KEGG R00460; MetaNetX MNXR101263

12. 2 Oxoadipatelipoamde 2 oxidoreductase decarboxylating and acceptor succinylating, EC 1.2.4.2
   2 Oxoadipate + H+ + Lipoamide -> S-Glutaryldihydrolipoamide + CO2  (cytosol)
   MetaNetX MNXR102246